Alternate Carbon Metabolism in Helicobacter pylori UM084
Subsystem of bigg_example (MGXlab/DNNGIOR), a genome-scale metabolic model of Helicobacter pylori UM084. It holds 8 reactions and 8 genes.
The model file names no subsystems; reactions are grouped by the subsystem or pathway that their identifiers have in BiGG, VMH, KEGG or MetaCyc, so a group may be only a fragment of its pathway.

- Acetaldehyde + H2O + NADP+ → Acetate + 2 H+ + NADPH in the cytosol. Aldehyde dehydrogenase (acetaldehyde, NADP) (EC 1.2.1.-, 1.2.1.4, 1.2.1.5), encoded by fig_1355530_3_peg_954_N203_08405.
- L-Fuculose 1-phosphate ⇌ Dihydroxyacetone phosphate + L-Lactaldehyde in the cytosol. L-fuculose 1-phosphate aldolase (EC 4.1.2.17), encoded by fig_1355530_3_peg_1313_N203_03415.
- Glycerol 3-phosphate + NADP+ ⇌ Dihydroxyacetone phosphate + H+ + NADPH in the cytosol. Glycerol-3-phosphate dehydrogenase (NADP) (EC 1.1.1.94), encoded by fig_1355530_3_peg_173_N203_05380.
- Alpha-D-Ribose 1-phosphate ⇌ Alpha-D-Ribose 5-phosphate in the cytosol. Phosphopentomutase (EC 5.4.2.2, 5.4.2.7), encoded by fig_1355530_3_peg_440_N203_06740.
- 2-Deoxy-D-ribose 1-phosphate ⇌ 2-Deoxy-D-ribose 5-phosphate in the cytosol. Phosphopentomutase 2 (deoxyribose) (EC 5.4.2.7), encoded by fig_1355530_3_peg_440_N203_06740.
- Phosphate + Propanoyl-CoA → CoA + Propanoyl phosphate in the cytosol. Phosphate acetyltransferase (EC 2.3.1.222, 2.3.1.8), encoded by fig_1355530_3_peg_825.
- ADP + Propanoyl phosphate ⇌ ATP + Propionate (n-C3:0) in the cytosol. Propionate kinase (EC 2.7.2.15), encoded by fig_1355530_3_peg_826_N203_07745.
- UDPglucose ⇌ UDPgalactose in the cytosol. UDPglucose 4-epimerase (EC 5.1.3.2), encoded by fig_1355530_3_peg_1589_N203_04780 or fig_1355530_3_peg_763_N203_07415.

Genes: fig_1355530_3_peg_954_N203_08405, fig_1355530_3_peg_1313_N203_03415, fig_1355530_3_peg_173_N203_05380, fig_1355530_3_peg_826_N203_07745, fig_1355530_3_peg_440_N203_06740, fig_1355530_3_peg_825, fig_1355530_3_peg_1589_N203_04780, fig_1355530_3_peg_763_N203_07415